Biosynthesis of ansamycins in Enterobacter aerogenes (strain ATCC 13048 / DSM 30053 / JCM 1235 / KCTC 2190 / NBRC 13534 / NCIMB 10102 / NCTC 10006)
Subsystem of Path2Models BMID000000141327, a genome-scale metabolic model of Enterobacter aerogenes (strain ATCC 13048 / DSM 30053 / JCM 1235 / KCTC 2190 / NBRC 13534 / NCIMB 10102 / NCTC 10006). It holds 1 reaction and 4 genes.
The model assigns no subsystems; reactions are grouped by the KEGG pathway of their KEGG reaction, so a group may be only a fragment of its pathway. Arrows are two-way because the pipeline did not curate directions.

reaction | equation | compartment | EC | gene rule | PMID
MNXR60191_i: sedoheptulose-7-phosphate:D-glyceraldehyde-3-phosphate glycolaldehydetransferase | sedoheptulose 7-phosphate(2-) + 1-deoxy-1-imino-D-erythrose 4-phosphate ⇌ 3-amino-3-deoxy-D-fructose 6-phosphate + D-ribose 5-phosphate | intracellular | 2.2.1.-, 2.2.1.1 | EAE_00465 or EAE_02975 or EAE_13590 or EAE_13595 | -

Genes: EAE_00465, EAE_02975, EAE_13590, EAE_13595